One subsystem of AGORA 1.03 Escherichia hermannii NBRC 105704, a genome-scale metabolic model of Escherichia hermannii NBRC 105704: 18 reactions and 6 genes.

1. Hydrolysis of L-alanyl-L-aspartate
   L-alanyl-L-aspartate + H2O <-> L-alanine + L-aspartate(1-)  (cytosol)
   Genes: (g.24323.CDS.2595 or g.24323.CDS.1685) or g.24323.CDS.3969 or g.24323.CDS.816 or g.24323.CDS.4099 or g.24323.CDS.449

2. Hydrolysis of L-alanyl-L-glutamine
   L-alanyl-L-glutamine + H2O <-> L-alanine + L-glutamine  (cytosol)
   Genes: (g.24323.CDS.2595 or g.24323.CDS.1685) or g.24323.CDS.3969 or g.24323.CDS.816 or g.24323.CDS.4099 or g.24323.CDS.449

3. Hydrolysis of L-alanyl-L-glutamate
   L-alanyl-L-glutamate + H2O <-> L-alanine + L-glutamate(1-)  (cytosol)
   Genes: (g.24323.CDS.1685 or g.24323.CDS.2595) or g.24323.CDS.3969 or g.24323.CDS.816 or g.24323.CDS.4099 or g.24323.CDS.449

4. Hydrolysis of L-alanylglycine
   L-alanylglycine + H2O <-> L-alanine + Glycine  (cytosol)
   Genes: (g.24323.CDS.1685 or g.24323.CDS.2595) or g.24323.CDS.3969 or g.24323.CDS.816 or g.24323.CDS.4099 or g.24323.CDS.449

5. Hydrolysis of L-alanyl-L-histidine
   L-alanyl-L-histidine + H2O <-> L-alanine + L-histidine  (cytosol)
   Genes: (g.24323.CDS.2595 or g.24323.CDS.1685) or g.24323.CDS.3969 or g.24323.CDS.816 or g.24323.CDS.4099 or g.24323.CDS.449

6. Hydrolysis of L-alanyl-L-leucine
   L-alanyl-L-leucine + H2O <-> L-alanine + L-leucine  (cytosol)
   Genes: (g.24323.CDS.1685 or g.24323.CDS.2595) or g.24323.CDS.3969 or g.24323.CDS.816 or g.24323.CDS.4099 or g.24323.CDS.449

7. Hydrolysis of L-alanyl-L-threonine
   L-alanyl-L-threonine + H2O <-> L-alanine + L-threonine  (cytosol)
   Genes: (g.24323.CDS.1685 or g.24323.CDS.2595) or g.24323.CDS.3969 or g.24323.CDS.816 or g.24323.CDS.4099 or g.24323.CDS.449

8. Hydrolysis of L-methionyl-L-alanine
   H2O + L-methionyl-L-alanine <-> L-alanine + L-methionine  (cytosol)
   Genes: (g.24323.CDS.1685 or g.24323.CDS.2595) or g.24323.CDS.3969 or g.24323.CDS.816 or g.24323.CDS.4099 or g.24323.CDS.449

9. Hydrolysis of Glycyl-L-methionine
   Glycyl-L-methionine + H2O <-> Glycine + L-methionine  (cytosol)
   Genes: (g.24323.CDS.1685 or g.24323.CDS.2595) or g.24323.CDS.3969 or g.24323.CDS.816 or g.24323.CDS.4099 or g.24323.CDS.449

10. Hydrolysis of Glycyl-L-asparagine
   Glycyl-L-asparagine + H2O <-> L-asparagine + Glycine  (cytosol)
   Genes: (g.24323.CDS.1685 or g.24323.CDS.2595) or g.24323.CDS.3969 or g.24323.CDS.816 or g.24323.CDS.4099 or g.24323.CDS.449

11. Hydrolysis of Glycyl-L-aspartate
   Glycyl-L-aspartate + H2O <-> L-aspartate(1-) + Glycine  (cytosol)
   Genes: (g.24323.CDS.2595 or g.24323.CDS.1685) or g.24323.CDS.3969 or g.24323.CDS.816 or g.24323.CDS.4099 or g.24323.CDS.449

12. Hydrolysis of Glycyl-L-glutamine
   Glycyl-L-glutamine + H2O <-> L-glutamine + Glycine  (cytosol)
   Genes: (g.24323.CDS.1685 or g.24323.CDS.2595) or g.24323.CDS.3969 or g.24323.CDS.816 or g.24323.CDS.4099 or g.24323.CDS.449

13. Hydrolysis of Glycyl-L-glutamate
   Glycyl-L-glutamate + H2O <-> L-glutamate(1-) + Glycine  (cytosol)
   Genes: (g.24323.CDS.2595 or g.24323.CDS.1685) or g.24323.CDS.3969 or g.24323.CDS.816 or g.24323.CDS.4099 or g.24323.CDS.449

14. Hydrolysis of Glycylleucine, EC 3.4.11.2
   Glycylleucine + H2O <-> Glycine + L-leucine  (cytosol)
   Genes: (g.24323.CDS.1685 or g.24323.CDS.2595) or g.24323.CDS.3969 or g.24323.CDS.816 or g.24323.CDS.4099 or g.24323.CDS.449

15. Hydrolysis of Glycylphenylalanine, EC 3.4.11.2, 3.4.13
   Glycylphenylalanine + H2O <-> Glycine + L-phenylalanine  (cytosol)
   Genes: (g.24323.CDS.2595 or g.24323.CDS.1685) or g.24323.CDS.3969 or g.24323.CDS.816 or g.24323.CDS.4099 or g.24323.CDS.449

16. Hydrolysis of Prolylglycine, EC 3.4.13.18
   Glycylproline + H2O <-> Glycine + L-proline  (cytosol)
   Genes: (g.24323.CDS.1685 or g.24323.CDS.2595) or g.24323.CDS.3969 or g.24323.CDS.816 or g.24323.CDS.4099 or g.24323.CDS.449

17. Hydrolysis of Glycyl-L-tyrosine
   Glycyl-L-tyrosine + H2O <-> Glycine + L-tyrosine  (cytosol)
   Genes: (g.24323.CDS.2595 or g.24323.CDS.1685) or g.24323.CDS.3969 or g.24323.CDS.816 or g.24323.CDS.4099 or g.24323.CDS.449

18. Gly-Cys aminopeptidase
   Gly-Cys + H2O -> L-cysteine + Glycine  (cytosol)
   Genes: (g.24323.CDS.1685 or g.24323.CDS.2595) or g.24323.CDS.3969 or g.24323.CDS.816 or g.24323.CDS.4099 or g.24323.CDS.449

Subsystem: Peptide metabolism